Pathway: Biosynthesis of secondary metabolites - Dehalogenimonas etheniformans (part 2 of 2)
KEGG pathway deth01110
Organism: Dehalogenimonas etheniformans (Prokaryotes > Bacteria > Chloroflexota > Dehalogenimonas)
Genes are placed on KEGG's reference pathway by orthology. The organism may not use every step.
Only part of this genome's gene assignments is listed here.

## Further reactions
* 2-Methoxy-6-all-trans-polyprenyl-1,4-benzoquinol <=> 5-Methoxy-2-methyl-3-(all-trans-polyprenyl)benzene-1,4-diol. S-Adenosyl-L-methionine + 2-Methoxy-6-all-trans-polyprenyl-1,4-benzoquinol <=> S-Adenosyl-L-homocysteine + 5-Methoxy-2-methyl-3-(all-trans-polyprenyl)benzene-1,4-diol (R09737, EC 2.1.1.201). Catalysed by demethylmenaquinone methyltransferase / 2-methoxy-6-polyprenyl-1,4-benzoquinol methylase: HX448_02365, HX448_02370.
* D-Fructose 6-phosphate <=> D-Mannose 6-phosphate. D-Mannose 6-phosphate <=> D-Fructose 6-phosphate (R00772, EC 5.3.1.8). Catalysed by glucose/mannose-6-phosphate isomerase: HX448_02835.
* D-Mannose 1-phosphate <=> GDP-mannose. GTP + D-Mannose 1-phosphate <=> Diphosphate + GDP-mannose (R00885, EC 2.7.7.13). Catalysed by mannose-1-phosphate guanylyltransferase: HX448_07295.
* Anthraniloyl-CoA <=> 2-Methylquinolin-4-ol. Anthraniloyl-CoA + 2 Malonyl-CoA <=> 2-Methylquinolin-4-ol + 3 CO2 + 3 CoA (R12049, EC 2.3.1.-). Catalysed by acyl carrier protein: acpP (HX448_08245).
* Indoleglycerol phosphate <=> Indole. Indoleglycerol phosphate <=> Indole + D-Glyceraldehyde 3-phosphate (R02340, EC 4.2.1.20). Catalysed by tryptophan synthase alpha chain: HX448_03755; tryptophan synthase beta chain: trpB; tryptophan synthase beta chain: HX448_06760.
* L-Methionine <=> S-Adenosyl-L-methionine. Orthophosphate + Diphosphate + S-Adenosyl-L-methionine <=> ATP + L-Methionine + H2O (R00177, EC 2.5.1.6). Catalysed by S-adenosylmethionine synthetase: HX448_02845.
* Acetyl-CoA + Oxaloacetate <=> Citrate. Citrate + CoA <=> Acetyl-CoA + H2O + Oxaloacetate (R00351, EC 2.3.3.3). Catalysed by citrate (Re)-synthase: HX448_01875.
* (S)-Malate <=> Oxaloacetate. (S)-Malate + NAD+ <=> Oxaloacetate + NADH + H+ (R00342, EC 1.1.1.37). Catalysed by malate dehydrogenase: mdh (HX448_07750).
* D-Glucose 1-phosphate <=> dTDP-glucose. dTTP + D-Glucose 1-phosphate <=> Diphosphate + dTDP-glucose (R02328, EC 2.7.7.24). Catalysed by UDP-N-acetylglucosamine diphosphorylase / glucose-1-phosphate thymidylyltransferase / UDP-N-acetylgalactosamine diphosphorylase / glucosamine-1-phosphate N-acetyltransferase / galactosamine-1-phosphate N-acetyltransferase: HX448_07245.
* Chorismate <=> Prephenate (R01715, EC 5.4.99.5). Catalysed by chorismate mutase / prephenate dehydratase: pheA (HX448_02560).
* Prephenate <=> Phenylpyruvate. Prephenate <=> Phenylpyruvate + H2O + CO2 (R01373, EC 4.2.1.51). Catalysed by prephenate dehydratase: pheA (HX448_08960); chorismate mutase / prephenate dehydratase: pheA.
* Phenylpyruvate <=> L-Phenylalanine. L-Phenylalanine + 2-Oxoglutarate <=> Phenylpyruvate + L-Glutamate (R00694, EC 2.6.1.9). Catalysed by histidinol-phosphate aminotransferase: hisC.
* Fe-coproporphyrin III <=> Heme. Fe-coproporphyrin III + 2 S-Adenosyl-L-methionine <=> Heme + 2 CO2 + 2 5'-Deoxyadenosine + 2 L-Methionine (R12002, EC 1.3.98.6). Catalysed by AdoMet-dependent heme synthase: HX448_08370.
* L-Arogenate <=> L-Phenylalanine. L-Arogenate <=> L-Phenylalanine + H2O + CO2 (R00691, EC 4.2.1.51). Catalysed by prephenate dehydratase: pheA; chorismate mutase / prephenate dehydratase: pheA.
* trans,trans-Farnesyl diphosphate <=> di-trans,poly-cis-Undecaprenyl diphosphate. trans,trans-Farnesyl diphosphate + 8 Isopentenyl diphosphate <=> di-trans,poly-cis-Undecaprenyl diphosphate + 8 Diphosphate (R06447, EC 2.5.1.31). Catalysed by undecaprenyl diphosphate synthase: uppS (HX448_09890).
* trans,trans-Farnesyl diphosphate <=> all-trans-Heptaprenyl diphosphate. trans,trans-Farnesyl diphosphate + 4 Isopentenyl diphosphate <=> all-trans-Heptaprenyl diphosphate + 4 Diphosphate (R09247, EC 2.5.1.30). Catalysed by heptaprenyl diphosphate synthase component 2: HX448_00245.
* Acyl-carrier protein + Malonyl-CoA <=> Malonyl-[acyl-carrier protein]. Malonyl-CoA + Acyl-carrier protein <=> CoA + Malonyl-[acyl-carrier protein] (R01626, EC 2.3.1.39). Catalysed by [acyl-carrier-protein] S-malonyltransferase: fabD (HX448_08230).
* Acetate <=> Acetyl-CoA. ATP + Acetate + CoA <=> AMP + Diphosphate + Acetyl-CoA (R00235, EC 6.2.1.1). Catalysed by acetyl-CoA synthetase: acs (HX448_07290).
* Propanoyl-CoA + Acetyl-CoA <=> 2-Methylacetoacetyl-CoA. Propanoyl-CoA + Acetyl-CoA <=> CoA + 2-Methylacetoacetyl-CoA (R00927, EC 2.3.1.16). Catalysed by acetyl-CoA acyltransferase: HX448_01420.
* Malonyl-CoA <=> Dodecanoyl-[acyl-carrier protein]. Malonyl-CoA + Acetyl-CoA <=> Dodecanoyl-[acyl-carrier protein] (R11671). Catalysed by 3-oxoacyl-[acyl-carrier protein] reductase: fabG (HX448_08235); [acyl-carrier-protein] S-malonyltransferase: fabD.
* Pyruvate <=> Phosphoenolpyruvate. ATP + Pyruvate + H2O <=> AMP + Phosphoenolpyruvate + Orthophosphate (R00199, EC 2.7.9.2). Catalysed by pyruvate, water dikinase: ppsA (HX448_05895).
* Pyruvate <=> Phosphoenolpyruvate. ATP + Pyruvate <=> ADP + Phosphoenolpyruvate (R00200, EC 2.7.1.40). Catalysed by pyruvate kinase: pyk (HX448_04140).
* Pyruvate <=> Acetyl-CoA. 2 Reduced ferredoxin + Acetyl-CoA + CO2 + 2 H+ <=> 2 Oxidized ferredoxin + Pyruvate + CoA (R01196, EC 1.2.7.1, 1.2.7.11). Catalysed by pyruvate ferredoxin oxidoreductase alpha subunit: porA (HX448_05645); pyruvate ferredoxin oxidoreductase beta subunit: HX448_05650; pyruvate ferredoxin oxidoreductase delta subunit: HX448_05640; pyruvate ferredoxin oxidoreductase gamma subunit: HX448_05635; 2-oxoglutarate/2-oxoacid ferredoxin oxidoreductase subunit alpha: HX448_04595; 2-oxoglutarate/2-oxoacid ferredoxin oxidoreductase subunit beta: HX448_04600.
* L-Tyrosine <=> 3-(4-Hydroxyphenyl)pyruvate. L-Tyrosine + 2-Oxoglutarate <=> 3-(4-Hydroxyphenyl)pyruvate + L-Glutamate (R00734, EC 2.6.1.9). Catalysed by histidinol-phosphate aminotransferase: hisC.
* Dimethylallyl diphosphate <=> tRNA containing 6-isopentenyladenosine. Dimethylallyl diphosphate + tRNA adenine <=> Diphosphate + tRNA containing 6-isopentenyladenosine (R01122, EC 2.5.1.75). Catalysed by tRNA dimethylallyltransferase: miaA (HX448_06065).
* Dimethylallyl diphosphate <=> 1-Hydroxy-2-methyl-2-butenyl 4-diphosphate. Dimethylallyl diphosphate + 2 Oxidized ferredoxin + H2O <=> 1-Hydroxy-2-methyl-2-butenyl 4-diphosphate + 2 Reduced ferredoxin + 2 H+ (R08210, EC 1.17.7.4). Catalysed by 4-hydroxy-3-methylbut-2-en-1-yl diphosphate reductase: ispH.
* 2-Oxoglutarate <=> Succinyl-CoA. 2 Reduced ferredoxin + Succinyl-CoA + CO2 + 2 H+ <=> 2 Oxidized ferredoxin + 2-Oxoglutarate + CoA (R01197, EC 1.2.7.11, 1.2.7.3). Catalysed by 2-oxoglutarate/2-oxoacid ferredoxin oxidoreductase subunit alpha: HX448_04595; 2-oxoglutarate/2-oxoacid ferredoxin oxidoreductase subunit beta: HX448_04600.
* L-Glutamate <=> 2-Oxoglutarate. 2 L-Glutamate + NADP+ <=> L-Glutamine + 2-Oxoglutarate + NADPH + H+ (R00114, EC 1.4.1.13). Catalysed by glutamate synthase (NADPH) small chain: gltA (HX448_02115).
* L-Glutamate <=> L-Glutamyl 5-phosphate. ATP + L-Glutamate <=> ADP + L-Glutamyl 5-phosphate (R00239, EC 2.7.2.11). Catalysed by glutamate 5-kinase: proB (HX448_08255).
* L-Glutamate <=> N-Acetyl-L-glutamate. Acetyl-CoA + L-Glutamate <=> CoA + N-Acetyl-L-glutamate (R00259, EC 2.3.1.1). Catalysed by amino-acid N-acetyltransferase: HX448_07710; glutamate N-acetyltransferase / amino-acid N-acetyltransferase: argJ (HX448_04535).
* N-Acetyl-L-glutamate <=> N-Acetyl-L-glutamate 5-phosphate. ATP + N-Acetyl-L-glutamate <=> ADP + N-Acetyl-L-glutamate 5-phosphate (R02649, EC 2.7.2.8). Catalysed by acetylglutamate kinase: argB (HX448_04530).
* Uroporphyrinogen I <=> Coproporphyrinogen I. Uroporphyrinogen I <=> Coproporphyrinogen I + 4 CO2 (R04972, EC 4.1.1.37). Catalysed by uroporphyrinogen decarboxylase: HX448_05150.
* 3-Phospho-D-glycerate <=> 3-Phosphonooxypyruvate. 3-Phospho-D-glycerate + NAD+ <=> 3-Phosphonooxypyruvate + NADH + H+ (R01513, EC 1.1.1.95). Catalysed by D-3-phosphoglycerate dehydrogenase / 2-oxoglutarate reductase: HX448_06415.
* L-Cystathionine <=> L-Homocysteine. L-Cystathionine + H2O <=> L-Homocysteine + Ammonia + Pyruvate (R01286, EC 4.4.1.13). Catalysed by cysteine-S-conjugate beta-lyase: HX448_09065.
* 2-(2'-Methylthio)ethylmalic acid <=> 3-(2'-Methylthio)ethylmalic acid (R08620, EC 4.2.1.170). Catalysed by 3-isopropylmalate/(R)-2-methylmalate dehydratase large subunit: leuC, HX448_07775.
* 2-Oxo-5-methylthiopentanoic acid <=> Homomethionine. 2-Oxo-5-methylthiopentanoic acid + L-Amino acid <=> Homomethionine + 2-Oxo acid (R08622, EC 2.6.1.-). Catalysed by branched-chain amino acid aminotransferase: HX448_01750.
* 2-Phospho-D-glycerate <=> Phosphoenolpyruvate. 2-Phospho-D-glycerate <=> Phosphoenolpyruvate + H2O (R00658, EC 4.2.1.11). Catalysed by enolase 1/2/3: HX448_05330, eno (HX448_06440).
* 2-Phospho-D-glycerate <=> 3-Phospho-D-glycerate (R01518, EC 5.4.2.12). Catalysed by 2,3-bisphosphoglycerate-independent phosphoglycerate mutase: HX448_01835, HX448_06055.
* Ammonia <=> L-Glutamine. L-Glutamine + H2O <=> L-Glutamate + Ammonia (R00256, EC 3.5.1.2, 6.3.5.5). Catalysed by carbamoyl-phosphate synthase large subunit: carB; carbamoyl-phosphate synthase small subunit: carA; phosphoribosylformylglycinamidine synthase subunit PurQ / glutaminase: purQ (HX448_07880).
* L-Proline <=> (S)-1-Pyrroline-5-carboxylate. L-Proline + NAD+ <=> (S)-1-Pyrroline-5-carboxylate + NADH + H+ (R01248, EC 1.5.1.2). Catalysed by pyrroline-5-carboxylate reductase: HX448_09650.
* L-Proline <=> (S)-1-Pyrroline-5-carboxylate. L-Proline + NADP+ <=> (S)-1-Pyrroline-5-carboxylate + NADPH + H+ (R01251, EC 1.5.1.2). Catalysed by pyrroline-5-carboxylate reductase: HX448_09650.
* Links 1-Acylglycerol and Glycerol. 1-Acylglycerol + H2O <=> Glycerol + Fatty acid (R01351, EC 3.1.1.23). Catalysed by acylglycerol lipase: HX448_05860.
* Phosphatidate <=> CDP-diacylglycerol. CTP + Phosphatidate <=> Diphosphate + CDP-diacylglycerol (R01799, EC 2.7.7.41). Catalysed by phosphatidate cytidylyltransferase: HX448_09885.
* Phosphatidate <=> 1-Acyl-sn-glycerol 3-phosphate. Phosphatidate + CoA <=> 1-Acyl-sn-glycerol 3-phosphate + Acyl-CoA (R02241, EC 2.3.1.51). Catalysed by 1-acyl-sn-glycerol-3-phosphate acyltransferase: HX448_10240.
* ADP <=> ATP. ATP + NDP <=> ADP + Nucleoside triphosphate (R00331, EC 2.7.4.6). Catalysed by nucleoside-diphosphate kinase: ndk (HX448_00060).
* L-Glutamate 5-semialdehyde <=> L-Glutamyl 5-phosphate. L-Glutamate 5-semialdehyde + Orthophosphate + NADP+ <=> L-Glutamyl 5-phosphate + NADPH + H+ (R03313, EC 1.2.1.41). Catalysed by glutamate-5-semialdehyde dehydrogenase: HX448_04315.
* N-Acetyl-L-glutamate 5-semialdehyde <=> N-Acetyl-L-glutamate 5-phosphate. N-Acetyl-L-glutamate 5-semialdehyde + Orthophosphate + NADP+ <=> N-Acetyl-L-glutamate 5-phosphate + NADPH + H+ (R03443, EC 1.2.1.38). Catalysed by N-acetyl-gamma-glutamyl-phosphate reductase: HX448_02545.
* sn-Glycerol 3-phosphate <=> Glycerone phosphate. sn-Glycerol 3-phosphate + NAD+ <=> Glycerone phosphate + NADH + H+ (R00842, EC 1.1.1.94). Catalysed by glycerol-3-phosphate dehydrogenase (NAD(P)+): HX448_09425.
* sn-Glycerol 3-phosphate <=> Glycerone phosphate. sn-Glycerol 3-phosphate + NADP+ <=> Glycerone phosphate + NADPH + H+ (R00844, EC 1.1.1.94). Catalysed by glycerol-3-phosphate dehydrogenase (NAD(P)+): HX448_09425.
* sn-Glycerol 3-phosphate <=> 1-Acyl-sn-glycerol 3-phosphate. Acyl phosphate + sn-Glycerol 3-phosphate <=> 1-Acyl-sn-glycerol 3-phosphate + Orthophosphate (R12241, EC 2.3.1.275). Catalysed by acyl phosphate:glycerol-3-phosphate acyltransferase: HX448_01425, HX448_01755, HX448_03160, HX448_07030, HX448_09420, HX448_09470.
* D-Ribulose 5-phosphate <=> D-Xylulose 5-phosphate (R01529, EC 5.1.3.1). Catalysed by ribulose-phosphate 3-epimerase: HX448_05705.
* 2-Polyprenyl-6-methoxy-1,4-benzoquinone <=> 2-Polyprenyl-3-methyl-6-methoxy-1,4-benzoquinone. 2-Polyprenyl-6-methoxy-1,4-benzoquinone + S-Adenosyl-L-methionine <=> 2-Polyprenyl-3-methyl-6-methoxy-1,4-benzoquinone + S-Adenosyl-L-homocysteine (R08774). Catalysed by demethylmenaquinone methyltransferase / 2-methoxy-6-polyprenyl-1,4-benzoquinol methylase: HX448_02365, HX448_02370.
* D-Fructose 6-phosphate <=> D-Fructose 1,6-bisphosphate. ATP + D-Fructose 6-phosphate <=> ADP + D-Fructose 1,6-bisphosphate (R00756, EC 2.7.1.11). Catalysed by 6-phosphofructokinase 1: HX448_08650.
* D-Fructose 1,6-bisphosphate <=> Glycerone phosphate + D-Glyceraldehyde 3-phosphate (R01068, EC 4.1.2.13). Catalysed by fructose 1,6-bisphosphate aldolase/phosphatase: HX448_07305.
* D-Glyceraldehyde 3-phosphate <=> Glycerone phosphate (R01015, EC 5.3.1.1). Catalysed by triosephosphate isomerase (TIM): HX448_06060.
* D-Glyceraldehyde 3-phosphate <=> 3-Phospho-D-glyceroyl phosphate. D-Glyceraldehyde 3-phosphate + Orthophosphate + NAD+ <=> 3-Phospho-D-glyceroyl phosphate + NADH + H+ (R01061, EC 1.2.1.12, 1.2.1.59). Catalysed by glyceraldehyde 3-phosphate dehydrogenase (phosphorylating): gap (HX448_06455); glyceraldehyde-3-phosphate dehydrogenase (NAD(P)+) (phosphorylating): HX448_08330.
* D-Glyceraldehyde 3-phosphate <=> 3-Phospho-D-glyceroyl phosphate. D-Glyceraldehyde 3-phosphate + Orthophosphate + NADP+ <=> 3-Phospho-D-glyceroyl phosphate + NADPH + H+ (R01063, EC 1.2.1.59). Catalysed by glyceraldehyde-3-phosphate dehydrogenase (NAD(P)+) (phosphorylating): HX448_08330.
* D-Glyceraldehyde 3-phosphate + D-Fructose 6-phosphate <=> D-Erythrose 4-phosphate + D-Xylulose 5-phosphate. D-Fructose 6-phosphate + D-Glyceraldehyde 3-phosphate <=> D-Erythrose 4-phosphate + D-Xylulose 5-phosphate (R01067, EC 2.2.1.1). Catalysed by transketolase: tkt (HX448_05715).
* D-Glyceraldehyde 3-phosphate + Sedoheptulose 7-phosphate <=> D-Xylulose 5-phosphate + D-Ribose 5-phosphate. Sedoheptulose 7-phosphate + D-Glyceraldehyde 3-phosphate <=> D-Ribose 5-phosphate + D-Xylulose 5-phosphate (R01641, EC 2.2.1.1). Catalysed by transketolase: tkt.
* D-Ribose 5-phosphate <=> 5-Phospho-alpha-D-ribose 1-diphosphate. ATP + D-Ribose 5-phosphate <=> AMP + 5-Phospho-alpha-D-ribose 1-diphosphate (R01049, EC 2.7.6.1). Catalysed by ribose-phosphate pyrophosphokinase: HX448_09230.
* D-Ribose 5-phosphate <=> D-Ribulose 5-phosphate (R01056, EC 5.3.1.6). Catalysed by ribose 5-phosphate isomerase B: rpiB (HX448_05230), rpiB (HX448_05710).
* D-Glyceraldehyde 3-phosphate + Sedoheptulose 7-phosphate <=> D-Erythrose 4-phosphate + D-Fructose 6-phosphate. Sedoheptulose 7-phosphate + D-Glyceraldehyde 3-phosphate <=> D-Erythrose 4-phosphate + D-Fructose 6-phosphate (R08575, EC 2.2.1.2). Catalysed by transaldolase: fsa (HX448_00885).
* D-Fructose 6-phosphate <=> D-Fructose 1,6-bisphosphate. D-Fructose 1,6-bisphosphate + H2O <=> D-Fructose 6-phosphate + Orthophosphate (R00762, EC 3.1.3.11). Catalysed by fructose 1,6-bisphosphate aldolase/phosphatase: HX448_07305.
* Indole <=> L-Tryptophan. L-Serine + Indole <=> L-Tryptophan + H2O (R00674, EC 4.2.1.20). Catalysed by tryptophan synthase alpha chain: HX448_03755; tryptophan synthase beta chain: trpB; tryptophan synthase beta chain: HX448_06760.
* Prephenate <=> 3-(4-Hydroxyphenyl)pyruvate. Prephenate + NAD+ <=> 3-(4-Hydroxyphenyl)pyruvate + CO2 + NADH + H+ (R01728, EC 1.3.1.12). Catalysed by prephenate dehydrogenase: HX448_02555.
* Isocitrate <=> 2-Oxoglutarate. Isocitrate + NAD+ <=> 2-Oxoglutarate + CO2 + NADH + H+ (R00709, EC 1.1.1.41). Catalysed by isocitrate dehydrogenase (NAD+): HX448_07765.
* (S)-Malate <=> Fumarate. (S)-Malate <=> Fumarate + H2O (R01082, EC 4.2.1.2). Catalysed by fumarate hydratase subunit alpha: HX448_07745; fumarate hydratase subunit beta: HX448_07740.
* alpha-D-Glucose 6-phosphate <=> beta-D-Glucose 6-phosphate (R02739, EC 5.3.1.9). Catalysed by glucose/mannose-6-phosphate isomerase: HX448_02835.
* alpha-D-Glucose 6-phosphate <=> beta-D-Fructose 6-phosphate (R02740, EC 5.3.1.9). Catalysed by glucose/mannose-6-phosphate isomerase: HX448_02835.
* alpha-D-Glucose 6-phosphate <=> D-Fructose 6-phosphate (R13199, EC 5.3.1.9). Catalysed by glucose/mannose-6-phosphate isomerase: HX448_02835.
* D-Glucose 6-phosphate <=> D-Glucose. ATP + D-Glucose <=> ADP + D-Glucose 6-phosphate (R00299, EC 2.7.1.2). Catalysed by glucokinase: HX448_05850.
* D-Glucose 6-phosphate <=> D-Fructose 6-phosphate (R00771, EC 5.3.1.9). Catalysed by glucose/mannose-6-phosphate isomerase: HX448_02835.
* D-Glucose 6-phosphate <=> 1D-myo-Inositol 3-phosphate (R07324, EC 5.5.1.4). Catalysed by myo-inositol-1-phosphate synthase: HX448_07370.
* Starch <=> D-Glucose 1-phosphate. Starch + Orthophosphate <=> Amylose + D-Glucose 1-phosphate (R02111, EC 2.4.1.1). Catalysed by glycogen phosphorylase: glgP (HX448_05745); 4-alpha-glucanotransferase: malQ (HX448_05740).
* L-Homoserine <=> O-Succinyl-L-homoserine. Succinyl-CoA + L-Homoserine <=> CoA + O-Succinyl-L-homoserine (R01777, EC 2.3.1.46). Catalysed by homoserine O-acetyltransferase/O-succinyltransferase: HX448_09980.
* L-Threonine <=> Glycine. L-Threonine <=> Glycine + Acetaldehyde (R00751, EC 4.1.2.48). Catalysed by threonine aldolase: ltaE (HX448_02265).
* Aminofructose 6-phosphate <=> Iminoerythrose 4-phosphate. Aminofructose 6-phosphate + D-Ribose 5-phosphate <=> Iminoerythrose 4-phosphate + Sedoheptulose 7-phosphate (R06590, EC 2.2.1.1). Catalysed by transketolase: tkt.
* AMP <=> ADP. ATP + AMP <=> 2 ADP (R00127, EC 2.7.4.3). Catalysed by adenylate kinase: HX448_02755, HX448_04255.
* IMP <=> 1-(5'-Phosphoribosyl)-5-formamido-4-imidazolecarboxamide. IMP + H2O <=> 1-(5'-Phosphoribosyl)-5-formamido-4-imidazolecarboxamide (R01127, EC 3.5.4.10). Catalysed by phosphoribosylaminoimidazolecarboxamide formyltransferase / IMP cyclohydrolase: purH (HX448_00850).
* IMP <=> Xanthosine 5'-phosphate. IMP + NAD+ + H2O <=> Xanthosine 5'-phosphate + NADH + H+ (R01130, EC 1.1.1.205). Catalysed by IMP dehydrogenase: HX448_07890.
* Xanthosine 5'-phosphate <=> Xanthine. Xanthosine 5'-phosphate + Diphosphate <=> Xanthine + 5-Phospho-alpha-D-ribose 1-diphosphate (R02142, EC 2.4.2.8). Catalysed by hypoxanthine phosphoribosyltransferase: hpt (HX448_06585), hpt (HX448_09750).
* Xanthosine 5'-phosphate <=> Xanthosine. Xanthosine 5'-phosphate + H2O <=> Xanthosine + Orthophosphate (R02719, EC 3.1.3.5). Catalysed by 5'/3'-nucleotidase: surE (HX448_06605).
* Ethanol <=> Acetaldehyde. Ethanol + NADP+ <=> Acetaldehyde + NADPH + H+ (R00746, EC 1.1.1.2). Catalysed by alcohol dehydrogenase (NADP+): HX448_08755.
* 5-Phosphoribosylamine <=> 5-Phospho-alpha-D-ribose 1-diphosphate. 5-Phosphoribosylamine + Diphosphate + L-Glutamate <=> L-Glutamine + 5-Phospho-alpha-D-ribose 1-diphosphate + H2O (R01072, EC 2.4.2.14). Catalysed by amidophosphoribosyltransferase: HX448_08215.
* L-Leucine <=> 4-Methyl-2-oxopentanoate. L-Leucine + 2-Oxoglutarate <=> 4-Methyl-2-oxopentanoate + L-Glutamate (R01090, EC 2.6.1.42). Catalysed by branched-chain amino acid aminotransferase: HX448_01750.
* beta-D-Glucose <=> beta-D-Glucose 6-phosphate. ATP + beta-D-Glucose <=> ADP + beta-D-Glucose 6-phosphate (R01600, EC 2.7.1.2). Catalysed by glucokinase: HX448_05850.
* Apo-[acyl-carrier protein] <=> Acyl-carrier protein. CoA + Apo-[acyl-carrier protein] <=> Adenosine 3',5'-bisphosphate + Acyl-carrier protein (R01625, EC 2.7.8.7). Catalysed by holo-[acyl-carrier protein] synthase: acpS (HX448_07085).
* alpha-D-Glucose <=> alpha-D-Glucose 6-phosphate. ATP + alpha-D-Glucose <=> ADP + alpha-D-Glucose 6-phosphate (R01786, EC 2.7.1.2). Catalysed by glucokinase: HX448_05850.
* N-Acetylornithine <=> N-Acetyl-L-glutamate 5-semialdehyde. N-Acetylornithine + 2-Oxoglutarate <=> N-Acetyl-L-glutamate 5-semialdehyde + L-Glutamate (R02283, EC 2.6.1.11). Catalysed by acetylornithine/N-succinyldiaminopimelate aminotransferase: HX448_04525.
* (S)-3-Hydroxybutanoyl-CoA <=> Crotonoyl-CoA. (S)-3-Hydroxybutanoyl-CoA <=> Crotonoyl-CoA + H2O (R03026, EC 4.2.1.150). Catalysed by short-chain-enoyl-CoA hydratase: HX448_09270.
* 5-Phosphoribosylamine <=> 5'-Phosphoribosylglycinamide. ATP + 5-Phosphoribosylamine + Glycine <=> ADP + Orthophosphate + 5'-Phosphoribosylglycinamide (R04144, EC 6.3.4.13). Catalysed by phosphoribosylamine---glycine ligase: purD (HX448_05210).
* 5'-Phosphoribosylglycinamide <=> 5'-Phosphoribosyl-N-formylglycinamide. 10-Formyltetrahydrofolate + 5'-Phosphoribosylglycinamide <=> Tetrahydrofolate + 5'-Phosphoribosyl-N-formylglycinamide (R04325, EC 2.1.2.2). Catalysed by phosphoribosylglycinamide formyltransferase 1: HX448_05570.
* 5'-Phosphoribosyl-N-formylglycinamide <=> 2-(Formamido)-N1-(5'-phosphoribosyl)acetamidine. ATP + 5'-Phosphoribosyl-N-formylglycinamide + L-Glutamine + H2O <=> ADP + Orthophosphate + 2-(Formamido)-N1-(5'-phosphoribosyl)acetamidine + L-Glutamate (R04463, EC 6.3.5.3). Catalysed by phosphoribosylformylglycinamidine synthase subunit PurQ / glutaminase: purQ; phosphoribosylformylglycinamidine synthase subunit PurSL: purL (HX448_07875).
* 2-(Formamido)-N1-(5'-phosphoribosyl)acetamidine <=> Aminoimidazole ribotide. ATP + 2-(Formamido)-N1-(5'-phosphoribosyl)acetamidine <=> ADP + Orthophosphate + Aminoimidazole ribotide (R04208, EC 6.3.3.1). Catalysed by phosphoribosylformylglycinamidine cyclo-ligase: HX448_00855.
* 5-Carboxyamino-1-(5-phospho-D-ribosyl)imidazole <=> 1-(5-Phospho-D-ribosyl)-5-amino-4-imidazolecarboxylate (R07405, EC 5.4.99.18). Catalysed by 5-(carboxyamino)imidazole ribonucleotide mutase: purE (HX448_05205).
* 1-(5-Phospho-D-ribosyl)-5-amino-4-imidazolecarboxylate <=> 1-(5'-Phosphoribosyl)-5-amino-4-(N-succinocarboxamide)-imidazole. ATP + 1-(5-Phospho-D-ribosyl)-5-amino-4-imidazolecarboxylate + L-Aspartate <=> ADP + Orthophosphate + 1-(5'-Phosphoribosyl)-5-amino-4-(N-succinocarboxamide)-imidazole (R04591, EC 6.3.2.6). Catalysed by phosphoribosylaminoimidazole-succinocarboxamide synthase: HX448_05195.
* 1-(5'-Phosphoribosyl)-5-amino-4-(N-succinocarboxamide)-imidazole <=> 1-(5'-Phosphoribosyl)-5-amino-4-imidazolecarboxamide. 1-(5'-Phosphoribosyl)-5-amino-4-(N-succinocarboxamide)-imidazole <=> Fumarate + 1-(5'-Phosphoribosyl)-5-amino-4-imidazolecarboxamide (R04559, EC 4.3.2.2). Catalysed by adenylosuccinate lyase: HX448_05200.
* 1-(5'-Phosphoribosyl)-5-amino-4-imidazolecarboxamide <=> 1-(5'-Phosphoribosyl)-5-formamido-4-imidazolecarboxamide. 10-Formyltetrahydrofolate + 1-(5'-Phosphoribosyl)-5-amino-4-imidazolecarboxamide <=> Tetrahydrofolate + 1-(5'-Phosphoribosyl)-5-formamido-4-imidazolecarboxamide (R04560, EC 2.1.2.3). Catalysed by phosphoribosylaminoimidazolecarboxamide formyltransferase / IMP cyclohydrolase: purH.
* 2-Octaprenyl-6-methoxy-1,4-benzoquinone <=> 2-Octaprenyl-3-methyl-6-methoxy-1,4-benzoquinone. 2-Octaprenyl-6-methoxy-1,4-benzoquinone + S-Adenosyl-L-methionine <=> 2-Octaprenyl-3-methyl-6-methoxy-1,4-benzoquinone + S-Adenosyl-L-homocysteine (R04990). Catalysed by demethylmenaquinone methyltransferase / 2-methoxy-6-polyprenyl-1,4-benzoquinol methylase: HX448_02365, HX448_02370.
* UDP-glucose <=> D-Glucose 1-phosphate. UTP + D-Glucose 1-phosphate <=> Diphosphate + UDP-glucose (R00289, EC 2.7.7.9). Catalysed by UTP--glucose-1-phosphate uridylyltransferase: HX448_04070.

## Other genes on the map
* plsX (HX448_05060): phosphate acyltransferase PlsX [K03621; EC 2.3.1.274]
* HX448_06980: carbon-nitrogen hydrolase family protein [K12251; EC 3.5.1.53]

## Modules complete in this genome
* Lysine biosynthesis, DAP aminotransferase pathway, aspartate => lysine (M00527)
* Valine/isoleucine biosynthesis, pyruvate => valine / 2-oxobutanoate => isoleucine (M00019)
* Cysteine biosynthesis, serine => cysteine (M00021)
* Shikimate pathway, phosphoenolpyruvate + erythrose-4P => chorismate (M00022)
* Tryptophan biosynthesis, chorismate => tryptophan (M00023)
* Leucine biosynthesis, 2-oxoisovalerate => 2-oxoisocaproate (M00432)

## Related pathways
* Glycolysis / Gluconeogenesis; Citrate cycle (TCA cycle); Pentose phosphate pathway; Ubiquinone and other terpenoid-quinone biosynthesis; Arginine biosynthesis; Purine metabolism; Alanine, aspartate and glutamate metabolism; Glycine, serine and threonine metabolism; Monobactam biosynthesis; Cysteine and methionine metabolism; Valine, leucine and isoleucine degradation; Valine, leucine and isoleucine biosynthesis; Lysine biosynthesis; Carbapenem biosynthesis; Histidine metabolism; Tryptophan metabolism; Phenylalanine, tyrosine and tryptophan biosynthesis; Novobiocin biosynthesis; Starch and sucrose metabolism; Streptomycin biosynthesis; Glycerophospholipid metabolism; alpha-Linolenic acid metabolism; Glyoxylate and dicarboxylate metabolism; Butanoate metabolism; Riboflavin metabolism; Pantothenate and CoA biosynthesis; Porphyrin metabolism; Terpenoid backbone biosynthesis; Biosynthesis of various plant secondary metabolites
